# 2-Oxocarboxylic acid metabolism - Silvanigrella aquatica
KEGG pathway saqi01210
Organism: Silvanigrella aquatica (Prokaryotes > Bacteria > Bdellovibrionota > Silvanigrella)
Projected from a reference pathway through KEGG orthologs, so not all of it need apply to this organism.
Class: Pathway map

## Citrate cycle, first carbon oxidation, oxaloacetate => 2-oxoglutarate (module M00010, complete in this genome)
1) Oxaloacetate + Acetyl-CoA => Citrate. Citrate + CoA <=> Acetyl-CoA + H2O + Oxaloacetate (R00351, EC 2.3.3.1). Catalysed by citrate synthase: AXG55_00075, AXG55_12820.
2) Citrate => Isocitrate. Citrate <=> cis-Aconitate + H2O (R01325, EC 4.2.1.3). Catalysed by aconitate hydratase: AXG55_01135. Then: Isocitrate <=> cis-Aconitate + H2O (R01900, EC 4.2.1.3). Catalysed by aconitate hydratase: AXG55_01135. Alternatively: Citrate <=> Isocitrate (R01324, EC 4.2.1.3). Catalysed by aconitate hydratase: AXG55_01135.
3) Isocitrate => 2-Oxoglutarate. Isocitrate + NADP+ <=> Oxalosuccinate + NADPH + H+ (R01899, EC 1.1.1.42). Catalysed by isocitrate dehydrogenase: AXG55_00500. Then: Oxalosuccinate <=> 2-Oxoglutarate + CO2 (R00268, EC 1.1.1.42). Catalysed by isocitrate dehydrogenase: AXG55_00500. Alternatively: Isocitrate + NADP+ <=> 2-Oxoglutarate + CO2 + NADPH + H+ (R00267, EC 1.1.1.42). Catalysed by isocitrate dehydrogenase: AXG55_00500.

## Leucine biosynthesis, 2-oxoisovalerate => 2-oxoisocaproate (module M00432, complete in this genome)
1) 3-Methyl-2-oxobutanoic acid + Acetyl-CoA => alpha-Isopropylmalate. alpha-Isopropylmalate + CoA <=> Acetyl-CoA + 3-Methyl-2-oxobutanoic acid + H2O (R01213, EC 2.3.3.13). Catalysed by 2-isopropylmalate synthase: AXG55_10430.
2) alpha-Isopropylmalate => (2R,3S)-3-Isopropylmalate. alpha-Isopropylmalate <=> 2-Isopropylmaleate + H2O (R03968, EC 4.2.1.33). Catalysed by 3-isopropylmalate/(R)-2-methylmalate dehydratase large subunit: AXG55_10435; 3-isopropylmalate/(R)-2-methylmalate dehydratase small subunit: AXG55_10440. Then: (2R,3S)-3-Isopropylmalate <=> 2-Isopropylmaleate + H2O (R04001, EC 4.2.1.33). Catalysed by 3-isopropylmalate/(R)-2-methylmalate dehydratase large subunit: AXG55_10435; 3-isopropylmalate/(R)-2-methylmalate dehydratase small subunit: AXG55_10440.
3) (2R,3S)-3-Isopropylmalate => 4-Methyl-2-oxopentanoate. (2R,3S)-3-Isopropylmalate + NAD+ <=> (2S)-2-Isopropyl-3-oxosuccinate + NADH + H+ (R04426, EC 1.1.1.85). Catalysed by 3-isopropylmalate dehydrogenase: AXG55_10445. Then: 4-Methyl-2-oxopentanoate + CO2 <=> (2S)-2-Isopropyl-3-oxosuccinate (R01652). Non-enzymatic.

## Isoleucine biosynthesis, pyruvate => 2-oxobutanoate (module M00535, partly present)
1) Pyruvate => (R)-2-Methylmalate. Reaction R07399. No gene is listed for this step.
2) (R)-2-Methylmalate => 2-Methylmaleate. (R)-2-Methylmalate <=> 2-Methylmaleate + H2O (R03896, EC 4.2.1.35). Catalysed by 3-isopropylmalate/(R)-2-methylmalate dehydratase large subunit: AXG55_10435; 3-isopropylmalate/(R)-2-methylmalate dehydratase small subunit: AXG55_10440.
3) 2-Methylmaleate => D-erythro-3-Methylmalate. 2-Methylmaleate + H2O <=> D-erythro-3-Methylmalate (R03898, EC 4.2.1.35). Catalysed by 3-isopropylmalate/(R)-2-methylmalate dehydratase large subunit: AXG55_10435; 3-isopropylmalate/(R)-2-methylmalate dehydratase small subunit: AXG55_10440.
4) D-erythro-3-Methylmalate => 2-Oxobutanoate. 2-Oxobutanoate + CO2 + NADH + H+ <=> D-erythro-3-Methylmalate + NAD+ (R00994, EC 1.1.1.85). Catalysed by 3-isopropylmalate dehydrogenase: AXG55_10445.

## Further reactions
(R)-2,3-Dihydroxy-3-methylbutanoate => 3-Methyl-2-oxobutanoic acid. (R)-2,3-Dihydroxy-3-methylbutanoate <=> 3-Methyl-2-oxobutanoic acid + H2O (R04441, EC 4.2.1.9). Catalysed by dihydroxy-acid dehydratase: AXG55_04040.
3-Methyl-2-oxobutanoic acid <=> L-Valine. L-Valine + 2-Oxoglutarate <=> 3-Methyl-2-oxobutanoic acid + L-Glutamate (R01214, EC 2.6.1.42). Catalysed by branched-chain amino acid aminotransferase: AXG55_02795, AXG55_05640.
(R)-2,3-Dihydroxy-3-methylpentanoate => (S)-3-Methyl-2-oxopentanoic acid. (R)-2,3-Dihydroxy-3-methylpentanoate <=> (S)-3-Methyl-2-oxopentanoic acid + H2O (R05070, EC 4.2.1.9). Catalysed by dihydroxy-acid dehydratase: AXG55_04040.
(S)-3-Methyl-2-oxopentanoic acid <=> L-Isoleucine. L-Isoleucine + 2-Oxoglutarate <=> (S)-3-Methyl-2-oxopentanoic acid + L-Glutamate (R02199, EC 2.6.1.42). Catalysed by branched-chain amino acid aminotransferase: AXG55_02795, AXG55_05640.
N-Acetyl-L-glutamate 5-semialdehyde => N-Acetylornithine. N-Acetylornithine + 2-Oxoglutarate <=> N-Acetyl-L-glutamate 5-semialdehyde + L-Glutamate (R02283, EC 2.6.1.11). Catalysed by acetylornithine/N-succinyldiaminopimelate aminotransferase: AXG55_10770.
L-Aspartate => 4-Phospho-L-aspartate. ATP + L-Aspartate <=> ADP + 4-Phospho-L-aspartate (R00480, EC 2.7.2.4). Catalysed by aspartate kinase: AXG55_12160, AXG55_12405.
4-Phospho-L-aspartate => L-Aspartate 4-semialdehyde. L-Aspartate 4-semialdehyde + Orthophosphate + NADP+ <=> 4-Phospho-L-aspartate + NADPH + H+ (R02291, EC 1.2.1.11). Catalysed by aspartate-semialdehyde dehydrogenase: AXG55_09465.
Links 2-Oxoglutarate + L-Phenylalanine and L-Glutamate + Phenylpyruvate. L-Phenylalanine + 2-Oxoglutarate <=> Phenylpyruvate + L-Glutamate (R00694, EC 2.6.1.1). Catalysed by aspartate aminotransferase: AXG55_11010; aspartate aminotransferase: AXG55_09690.
Links 2-Oxoglutarate + L-Tyrosine and L-Glutamate + 3-(4-Hydroxyphenyl)pyruvate. L-Tyrosine + 2-Oxoglutarate <=> 3-(4-Hydroxyphenyl)pyruvate + L-Glutamate (R00734, EC 2.6.1.1). Catalysed by aspartate aminotransferase: AXG55_11010; aspartate aminotransferase: AXG55_09690.
2-Oxoglutarate => Succinyl-CoA. 2-Oxoglutarate + CoA + NAD+ <=> Succinyl-CoA + CO2 + NADH + H+ (R08549, EC 1.2.1.105). Catalysed by 2-oxoglutarate dehydrogenase E1 component: AXG55_06620; dihydrolipoyl dehydrogenase: AXG55_06265.
2-Oxoadipate => Glutaryl-CoA. 2-Oxoadipate + CoA + NAD+ <=> Glutaryl-CoA + CO2 + NADH + H+ (R01933, EC 1.2.1.-). Catalysed by dihydrolipoyl dehydrogenase: AXG55_06265.
Pyruvate => Acetyl-CoA. Pyruvate + CoA + NAD+ <=> Acetyl-CoA + CO2 + NADH + H+ (R00209, EC 1.2.1.104). Catalysed by pyruvate dehydrogenase E1 component subunit alpha: AXG55_05015; pyruvate dehydrogenase E1 component subunit beta: AXG55_05020; dihydrolipoyl dehydrogenase: AXG55_06265; pyruvate dehydrogenase E2 component (dihydrolipoyllysine-residue acetyltransferase): AXG55_05025.
3-Methyl-2-oxobutanoic acid => 2-Methylpropanoyl-CoA. 3-Methyl-2-oxobutanoic acid + CoA + NAD+ <=> 2-Methylpropanoyl-CoA + CO2 + NADH + H+ (R01210, EC 1.2.1.25). Catalysed by dihydrolipoyl dehydrogenase: AXG55_06265; 2-oxoisovalerate dehydrogenase E2 component (dihydrolipoyl transacylase): AXG55_06270.
2-Oxobutanoate <=> (S)-2-Aminobutanoate. (S)-2-Aminobutanoate + 2-Oxoglutarate <=> 2-Oxobutanoate + L-Glutamate (R10991, EC 2.6.1.42). Catalysed by branched-chain amino acid aminotransferase: AXG55_02795, AXG55_05640.
(S)-3-Methyl-2-oxopentanoic acid => (S)-2-Methylbutanoyl-CoA. (S)-3-Methyl-2-oxopentanoic acid + CoA + NAD+ <=> (S)-2-Methylbutanoyl-CoA + CO2 + NADH + H+ (R03171, EC 1.2.1.25). Catalysed by dihydrolipoyl dehydrogenase: AXG55_06265; 2-oxoisovalerate dehydrogenase E2 component (dihydrolipoyl transacylase): AXG55_06270.
Oxaloacetate <=> L-Aspartate. L-Aspartate + 2-Oxoglutarate <=> Oxaloacetate + L-Glutamate (R00355, EC 2.6.1.1). Catalysed by aspartate aminotransferase: AXG55_11010; aspartate aminotransferase: AXG55_09690.
alpha-Isopropylmalate => (2R,3S)-3-Isopropylmalate. (2R,3S)-3-Isopropylmalate <=> alpha-Isopropylmalate (R10170, EC 4.2.1.33). Catalysed by 3-isopropylmalate/(R)-2-methylmalate dehydratase large subunit: AXG55_10435; 3-isopropylmalate/(R)-2-methylmalate dehydratase small subunit: AXG55_10440.
(2R,3S)-3-Isopropylmalate => 4-Methyl-2-oxopentanoate. (2R,3S)-3-Isopropylmalate + NAD+ <=> 4-Methyl-2-oxopentanoate + CO2 + NADH + H+ (R10052, EC 1.1.1.85). Catalysed by 3-isopropylmalate dehydrogenase: AXG55_10445.
4-Methyl-2-oxopentanoate <=> L-Leucine. L-Leucine + 2-Oxoglutarate <=> 4-Methyl-2-oxopentanoate + L-Glutamate (R01090, EC 2.6.1.42). Catalysed by branched-chain amino acid aminotransferase: AXG55_02795, AXG55_05640.
4-Methyl-2-oxopentanoate => 3-Methylbutanoyl-CoA. 4-Methyl-2-oxopentanoate + CoA + NAD+ <=> 3-Methylbutanoyl-CoA + CO2 + NADH + H+ (R01651, EC 1.2.1.25). Catalysed by dihydrolipoyl dehydrogenase: AXG55_06265; 2-oxoisovalerate dehydrogenase E2 component (dihydrolipoyl transacylase): AXG55_06270.
2-(2'-Methylthio)ethylmalic acid <=> 3-(2'-Methylthio)ethylmalic acid (R08620, EC 4.2.1.170). Catalysed by 3-isopropylmalate/(R)-2-methylmalate dehydratase large subunit: AXG55_10435.
Links 2-Oxo-5-methylthiopentanoic acid and Homomethionine. 2-Oxo-5-methylthiopentanoic acid + L-Amino acid <=> Homomethionine + 2-Oxo acid (R08622, EC 2.6.1.-). Catalysed by branched-chain amino acid aminotransferase: AXG55_02795, AXG55_05640.
2-(3'-Methylthio)propylmalic acid <=> 3-(3'-Methylthio)propylmalic acid (R08624, EC 4.2.1.170). Catalysed by 3-isopropylmalate/(R)-2-methylmalate dehydratase large subunit: AXG55_10435.
Links 2-Oxo-6-methylthiohexanoic acid and Dihomomethionine. 2-Oxo-6-methylthiohexanoic acid + L-Amino acid <=> Dihomomethionine + 2-Oxo acid (R08626, EC 2.6.1.-). Catalysed by branched-chain amino acid aminotransferase: AXG55_02795, AXG55_05640.
2-(4'-Methylthio)butylmalic acid <=> 3-(4'-Methylthio)butylmalic acid (R08628, EC 4.2.1.170). Catalysed by 3-isopropylmalate/(R)-2-methylmalate dehydratase large subunit: AXG55_10435.
2-(5'-Methylthio)pentylmalic acid <=> 3-(5'-Methylthio)pentylmalic acid (R08634, EC 4.2.1.170). Catalysed by 3-isopropylmalate/(R)-2-methylmalate dehydratase large subunit: AXG55_10435.
2-(6'-Methylthio)hexylmalic acid <=> 3-(6'-Methylthio)hexylmalic acid (R08641, EC 4.2.1.170). Catalysed by 3-isopropylmalate/(R)-2-methylmalate dehydratase large subunit: AXG55_10435.
2-(7'-Methylthio)heptylmalic acid <=> 3-(7'-Methylthio)heptylmalic acid (R08645, EC 4.2.1.170). Catalysed by 3-isopropylmalate/(R)-2-methylmalate dehydratase large subunit: AXG55_10435.

## Modules complete in this genome
Citrate cycle, first carbon oxidation, oxaloacetate => 2-oxoglutarate (M00010)
Leucine biosynthesis, 2-oxoisovalerate => 2-oxoisocaproate (M00432)
Pyruvate oxidation, pyruvate => acetyl-CoA (M00307)
